Citrate cycle (TCA cycle) in an organism or community that the file does not name
Subsystem of bin42.mdl (vicru93/Community-scale-metabolic-modelling-in-AD), a genome-scale metabolic model of an organism or community that the file does not name. It holds 6 reactions and 18 genes.
The model file names no subsystems; reactions are grouped by the subsystem or pathway that their identifiers have in BiGG, VMH, KEGG or MetaCyc, so a group may be only a fragment of its pathway.

1. Pyruvate:carbon-dioxide ligase (ADP-forming), EC 6.4.1.1
   ATP + Pyruvate + H2CO3 <=> ADP + Phosphate + Oxaloacetate + H+  (cytosol)
   Genes: bin42_SPAdes_re-assembly_contigs.fa_assembly.RAST.CDS.577 and bin42_SPAdes_re-assembly_contigs.fa_assembly.RAST.CDS.577_mRNA

2. acetyl-CoA:oxaloacetate C-acetyltransferase (thioester-hydrolysing), EC 4.1.3.7, 2.3.3.1, 2.3.3.16, 2.3.3.3
   H2O + Acetyl-CoA + Oxaloacetate => CoA + H+ + Citrate  (cytosol)
   Genes: bin42_SPAdes_re-assembly_contigs.fa_assembly.RAST.CDS.289 and bin42_SPAdes_re-assembly_contigs.fa_assembly.RAST.CDS.289_mRNA

3. Succinate:CoA ligase (ADP-forming), EC 6.2.1.5
   ATP + CoA + Succinate <=> ADP + Phosphate + Succinyl-CoA  (cytosol)
   Genes: bin42_SPAdes_re-assembly_contigs.fa_assembly.RAST.CDS.754_mRNA and bin42_SPAdes_re-assembly_contigs.fa_assembly.RAST.CDS.754 and bin42_SPAdes_re-assembly_contigs.fa_assembly.RAST.CDS.640 and bin42_SPAdes_re-assembly_contigs.fa_assembly.RAST.CDS.640_mRNA

4. (S)-malate hydro-lyase (fumarate-forming), EC 4.2.1.2
   L-Malate <=> H2O + Fumarate  (cytosol)
   Genes: (bin42_SPAdes_re-assembly_contigs.fa_assembly.RAST.CDS.401 and bin42_SPAdes_re-assembly_contigs.fa_assembly.RAST.CDS.571) or (bin42_SPAdes_re-assembly_contigs.fa_assembly.RAST.CDS.1079 and bin42_SPAdes_re-assembly_contigs.fa_assembly.RAST.CDS.290)

5. Isocitrate:NAD+ oxidoreductase (decarboxylating), EC 1.1.1.286, 1.1.1.41
   NAD + Isocitrate => NADH + CO2 + 2-Oxoglutarate  (cytosol)

6. 2-oxoglutarate:ferredoxin oxidoreductase (decarboxylating), EC 1.2.7.3
   CoA + 2-Oxoglutarate + 2 Oxidizedferredoxin => CO2 + H+ + Succinyl-CoA + 2 Reducedferredoxin  (cytosol)
   Genes: bin42_SPAdes_re-assembly_contigs.fa_assembly.RAST.CDS.1055 and bin42_SPAdes_re-assembly_contigs.fa_assembly.RAST.CDS.637 and bin42_SPAdes_re-assembly_contigs.fa_assembly.RAST.CDS.638 and bin42_SPAdes_re-assembly_contigs.fa_assembly.RAST.CDS.1054 and bin42_SPAdes_re-assembly_contigs.fa_assembly.RAST.CDS.639 and bin42_SPAdes_re-assembly_contigs.fa_assembly.RAST.CDS.1053